1261066.4 (emmamglass/bacterialvaginosis_interactions): Amino sugar and nucleotide sugar metabolism
Organism: Gardnerella vaginalis JCP8108
11 reactions and 9 genes.
The model file names no subsystems; reactions are grouped by the subsystem or pathway that their identifiers have in BiGG, VMH, KEGG or MetaCyc, so a group may be only a fragment of its pathway.
The model names genes by KEGG entries, such as gvh:HMPREF9231_0061. These are probably homologs, not this organism's own genes.

- N-Acetyl-D-glucosamine 6-phosphate + H2O <-> Acetate + D-Glucosamine phosphate in the cytosol. N-Acetyl-D-glucosamine-6-phosphate amidohydrolase (EC 3.5.1.25), encoded by gvh:HMPREF9231_0061.
- D-Glucosamine phosphate <-> D-Glucosamine1-phosphate in the cytosol. Phosphoglucosamine Mutase (EC 5.4.2.10), encoded by gvg:HMPREF0421_20430.
- Acetyl-CoA + D-Glucosamine1-phosphate -> CoA + H+ + N-Acetyl-D-glucosamine1-phosphate in the cytosol. Glucosamine-1-Phosphate N-Acetyltransferase (EC 2.3.1.157), encoded by gvh:HMPREF9231_0599.
- UTP + N-Acetyl-D-glucosamine1-phosphate <-> PPi + UDP-N-acetylglucosamine in the cytosol. Udp-N-Acetylglucosamine Diphosphorylase (EC 2.7.7.23), encoded by gvh:HMPREF9231_0599.
- UDP-N-acetylglucosamine + Phosphoenolpyruvate -> UDP-N-acetylglucosamine enolpyruvate + Phosphate in the cytosol. Phosphoenolpyruvate:Udp-N-Acetyl-D-Glucosamine 1-Carboxyvinyl-Transferase (EC 2.5.1.7), encoded by gvh:HMPREF9231_1225.
- NADP + UDP-MurNAc <-> UDP-N-acetylglucosamine enolpyruvate + NADPH + H+ in the cytosol. UDP-N-acetylmuramate:NADP+ oxidoreductase (EC 1.1.1.158, 1.3.1.98), encoded by gvh:HMPREF9231_0227.
- UDP-MurNAc + NAD <-> NADH + H+ + UDP-N-acetylglucosamine enolpyruvate in the cytosol. UDP-N-acetylmuramate:NADP+ oxidoreductase (EC 1.1.1.158, 1.3.1.98), encoded by gvh:HMPREF9231_0227.
- UDP-N-acetylglucosamine <-> UDP-N-acetyl-D-mannosamine in the cytosol. UDP-N-acetyl-D-glucosamine 2-epimerase (EC 5.1.3.14), no gene assigned.
- H2O + D-Glucosamine phosphate <-> NH3 + 6-O-phosphonato-beta-D-fructofuranose in the cytosol. D-Glucosamine-6-Phosphate Aminohydrolase (Ketol Isomerizing) (EC 3.5.99.6), encoded by gvh:HMPREF9231_0060.
- Chitobiose + H2O <-> 2 N-Acetyl-beta-D-glucosamine in the cytosol. chitobiose N-acetylglucosaminohydrolase (EC 3.2.1.52), encoded by acel:acsn021_26320 or gdj:Gdia_1396.
- N-Acetyl-D-glucosamine 6-phosphate <-> N-Acetylmannosamine 6-phosphate in the cytosol. N-Acetyl-D-glucosamine 6-phosphate 2-epimerase (EC 5.1.3.9), encoded by gvg:HMPREF0421_20175.